Methionine and cysteine metabolism in Bifidobacterium ruminantium DSM 6489
Subsystem of AGORA 1.03 Bifidobacterium ruminantium DSM 6489, a genome-scale metabolic model of Bifidobacterium ruminantium DSM 6489. It holds 18 reactions and 17 genes.

1. Methyltransferase (5MTHCYST)
   5 Methyltetrahydropteroyltri L glutamate + S-Adenosyl-L-homocysteine + H+ ⇌ S-Adenosyl-L-methionine + Tetrahydropteroyltri L glutamate  (cytosol)
   Genes: g.239970.CDS.242

2. S-adenosylhomocysteine nucleosidase reversible (AHCYSNS_r), EC 3.2.2.9
   S-Adenosyl-L-homocysteine + H2O ⇌ Adenine + S-Ribosyl-L-homocysteine  (cytosol)
   Genes: g.239970.CDS.1489 and g.239970.CDS.1489

3. ribosylhomocysteinase (RHC)
   H2O + S-Ribosyl-L-homocysteine → L-homocysteine + D-ribose  (cytosol)

4. O-Acetyl-L-homoserine acetate-lyase (AHSERL3)
   O-Acetyl-L-homoserine + Reduced thioredoxin + thiosulfate(2-) ⇌ acetate + H+ + L-homocysteine + Sulfite + Oxidized thioredoxin  (cytosol)
   Genes: g.239970.CDS.852 or g.239970.CDS.912 or g.239970.CDS.1194

5. Cystathionine Beta-Synthase (CYSTS), EC 4.2.1.22
   L-homocysteine + L-serine → L-cystathionine + H2O  (cytosol)
   Genes: g.239970.CDS.1145 or g.239970.CDS.1145

6. Cystathionine G-Lyase (CYSTGL), EC 4.4.1.1
   L-cystathionine + H2O → 2-Oxobutanoate + L-cysteine + Ammonium  (cytosol)
   Genes: g.239970.CDS.1315 or g.239970.CDS.422

7. Cysteine Desulfhydrase (CYSDS), EC 4.4.1.1, 4.4.1.28, 4.4.1.8
   L-cysteine + H2O → Hydrogen sulfide + Ammonium + pyruvate  (cytosol)
   Genes: g.239970.CDS.1315 or g.239970.CDS.422

8. O-acetylhomoserine (thiol)-lyase (AHSERL2), EC 2.5.1.49
   O-Acetyl-L-homoserine + Hydrogen sulfide → acetate + H+ + L-homocysteine  (cytosol)
   Genes: g.239970.CDS.852 or g.239970.CDS.1194 or g.239970.CDS.912

9. Methionine Synthase (METS), EC 2.1.1.13
   5-Methyltetrahydrofolate + L-homocysteine → H+ + L-methionine + 5,6,7,8-Tetrahydrofolate  (cytosol)

10. Methionine Adenosyltransferase (METAT), EC 2.5.1.6
   ATP + H2O + L-methionine → S-Adenosyl-L-methionine + phosphate + Diphosphate  (cytosol)
   Genes: g.239970.CDS.59 or g.239970.CDS.345 or g.239970.CDS.676

11. 5 methyltetrahydropteroyltriglutamate homocysteine S methyltransferase (MTHPTGHM)
   5 Methyltetrahydropteroyltri L glutamate + L-homocysteine → L-methionine + Tetrahydropteroyltri L glutamate  (cytosol)
   Genes: g.239970.CDS.242

12. O-succinylhomoserine lyase (H2S), irreversible (SHSL2), EC 2.5.1.-, 2.5.1.48
   Hydrogen sulfide + O-Succinyl-L-homoserine → H+ + L-homocysteine + Succinate  (cytosol)
   Genes: g.239970.CDS.852 or g.239970.CDS.912 or g.239970.CDS.1194

13. cystathionine b-lyase (CYSTL), EC 4.4.1.8
   L-cystathionine + H2O → L-homocysteine + Ammonium + pyruvate  (cytosol)
   Genes: g.239970.CDS.461

14. S-ribosylhomocysteine cleavage enzyme (RHCCE), EC 4.4.1.21
   S-Ribosyl-L-homocysteine → 4,5-dihydroxy-2,3-pentanedione + L-homocysteine  (cytosol)
   Genes: g.239970.CDS.1820

15. homoserine O-trans-acetylase (HSERTA), EC 2.3.1.31
   Acetyl-CoA + L-homoserine ⇌ O-Acetyl-L-homoserine + CoA  (cytosol)
   Genes: g.239970.CDS.929

16. homoserine O-succinyltransferase (HSST), EC 2.3.1.46
   L-homoserine + Succinyl-CoA → CoA + O-Succinyl-L-homoserine  (cytosol)
   Genes: g.239970.CDS.1397

17. 3-Mercaptolactate:NAD+ Oxidoreductase (MCLOR)
   3-Mercaptolactate + NAD+ ⇌ H+ + 3-mercaptopyruvate + NADH  (cytosol)
   Genes: g.239970.CDS.186

18. L-Serine Ammonia-Lyase Ec:4.3.1.17 (r0060)
   L-serine → Ammonium + pyruvate  (cytosol)
   Genes: g.239970.CDS.370 and g.239970.CDS.370

Genes: g.239970.CDS.242, g.239970.CDS.1489, g.239970.CDS.852, g.239970.CDS.1194, g.239970.CDS.912, g.239970.CDS.1315, g.239970.CDS.422, g.239970.CDS.461, g.239970.CDS.1145, g.239970.CDS.929, g.239970.CDS.1397, g.239970.CDS.186, g.239970.CDS.59, g.239970.CDS.345, g.239970.CDS.676, g.239970.CDS.1820, g.239970.CDS.370